BOFsensitivity_HTf1 (jdtibochab/sensitivityAnalysis): Phenylalanine, tyrosine and tryptophan biosynthesis
Organism: an organism or community that the file does not name
27 reactions and 13 genes.

1. 3-deoxy-7-phosphoheptulonate synthase, EC 2.5.1.54
   D-Erythrose 4-phosphate + H2O + Phosphoenolpyruvate → 2-Dehydro-3-deoxy-D-arabino-heptonate 7-phosphate + Phosphate  (chloroplast)
   Genes: maker_Scaffold_1396-augustus-gene-0.74

2. 3-dehydroquinate synthase, EC 4.2.3.4
   2-Dehydro-3-deoxy-D-arabino-heptonate 7-phosphate → 3-Dehydroquinate + Phosphate  (chloroplast)
   Genes: maker_Scaffold_474-snap-gene-0.116
   Note: Subcellular localization prediction methods determined that the reaction most likely takes place in the Chloroplast. High gene homology with C. variabilis was determined. Reaction from C. reinhardtii.

3. 3-deydroquinate dehydratase, EC 4.2.1.10
   3-Dehydroquinate ⇌ 3-Dehydroshikimate + H2O  (chloroplast)
   Genes: maker_Scaffold_474-snap-gene-0.116
   Note: Enzyme found in C. sorokiniana

4. Shikimate dehydrogenase, EC 1.1.1.25
   3-Dehydroshikimate + H+ + NADPH ⇌ NADP+ + Shikimate  (chloroplast)
   Genes: maker_Scaffold_474-snap-gene-0.116
   Note: Enzyme found in C. sorokiniana

5. Shikimate kinase, EC 2.7.1.71
   ATP + Shikimate → ADP + H+ + Shikimate 5-phosphate  (chloroplast)
   Genes: maker_Scaffold_514-snap-gene-0.24
   Note: Subcellular localization in the Chloroplast. High gene homology with C. variabilis was determined. Reaction from C. reinhardtii.

6. 3-phosphoshikimate 1-carboxyvinyltransferase, EC 2.5.1.19
   Phosphoenolpyruvate + Shikimate 5-phosphate ⇌ 5-O-(1-Carboxyvinyl)-3-phosphoshikimate + Phosphate  (chloroplast)
   Genes: genemark_Scaffold_608-abinit-gene-0.23

7. Chorismate synthase, EC 4.2.3.5
   5-O-(1-Carboxyvinyl)-3-phosphoshikimate → chorismate + Phosphate  (chloroplast)
   Note: Subcellular localization prediction methods determined that the reaction most likely takes place in the cloroplast.  Reaction from C. reinhardtii.

8. Anthrnailate synthase, EC 4.1.3.27
   chorismate + L-Glutamine → Anthranilate + L-Glutamate + H+ + Pyruvate  (chloroplast)
   Genes: genemark_Scaffold_552-abinit-gene-0.17
   Note: In some organisms, this enzyme is part of a multifunctional protein EC 4.2.1.20 (tryptophan synthase), together with one or more other components of the system for the biosynthesis of tryptophan. The enzyme 4.2.1.20 has been studien in Chlorella ellipsoidea.

9. N-(5-Phospho-D-ribosyl)anthranilate:pyrophosphate phosphoribosyl-transferase, EC 2.4.2.18
   Anthranilate + 5-Phospho-alpha-D-ribose 1-diphosphate → H+ + Diphosphate + N-(5-Phospho-D-ribosyl)anthranilate  (chloroplast)
   Genes: genemark_Scaffold_869-abinit-gene-0.3
   Note: In some organisms, this enzyme is part of a multifunctional protein EC 4.2.1.20 (tryptophan synthase), together with one or more other components of the system for the biosynthesis of tryptophan. The enzyme 4.2.1.20 has been studien in Chlorella ellipsoidea.

10. phosphoribosylanthranilate isomerase, EC 5.3.1.24
   N-(5-Phospho-D-ribosyl)anthranilate ⇌ 1-(2-Carboxyphenylamino)-1-deoxy-D-ribulose 5-phosphate  (chloroplast)
   Note: Subcellular localization prediction methods determined that the reaction most likely takes place in the cloroplast.  Reaction from C. reinhardtii.

11. indole-3-glycerol-phosphate synthase, EC 4.1.1.48
   1-(2-Carboxyphenylamino)-1-deoxy-D-ribulose 5-phosphate + H+ → C'-(3-Indolyl)-glycerol 3-phosphate + CO2 + H2O  (chloroplast)
   Genes: maker_Scaffold_63-augustus-gene-0.32
   Note: In some organisms, this enzyme is part of a multifunctional protein EC 4.2.1.20 (tryptophan synthase), together with one or more other components of the system for the biosynthesis of tryptophan. The enzyme 4.2.1.20 has been studien in Chlorella ellipsoidea.

12. D-glyceraldehyde-3-phosphate lyase, EC 4.2.1.20
   C'-(3-Indolyl)-glycerol 3-phosphate → D-glyceraldehyde 3-phosphate + Indole  (chloroplast)
   Genes: maker_Scaffold_1214-snap-gene-0.75

13. L-serine hydro-lyase (adding indole; L-tryptophan-forming), chloroplast, EC 4.2.1.20
   Indole + L-Serine → H2O + L-Tryptophan  (chloroplast)
   Genes: maker_Scaffold_1214-snap-gene-0.75

14. L-serine hydrolyase, EC 4.2.1.20
   C'-(3-Indolyl)-glycerol 3-phosphate + L-Serine → D-glyceraldehyde 3-phosphate + H2O + L-Tryptophan  (chloroplast)
   Genes: maker_Scaffold_1214-snap-gene-0.75

15. L-Phenylalanine:2-oxoglutarate aminotransferase, chloroplast, EC 2.6.1.1, 2.6.1.5, 2.6.1.9
   L-Glutamate + Phenylpyruvate ⇌ 2-Oxoglutarate + L-Phenylalanine  (chloroplast)
   Genes: (maker_Scaffold_855-augustus-gene-0.28) or (maker_Scaffold_1084-augustus-gene-0.39)

16. tyrosine transaminase, chloroplast, EC 2.6.1.1, 2.6.1.5, 2.6.1.9
   3-(4-Hydroxyphenyl)pyruvate + L-Glutamate ⇌ 2-Oxoglutarate + L-Tyrosine  (chloroplast)
   Genes: (maker_Scaffold_855-augustus-gene-0.28) or (maker_Scaffold_1084-augustus-gene-0.39)

17. Anthranilate synthase, ammonia, EC 4.1.3.27
   chorismate + Ammonium → Anthranilate + H+ + H2O + Pyruvate  (chloroplast)
   Genes: genemark_Scaffold_552-abinit-gene-0.17
   Note: In some organisms, this enzyme is part of a multifunctional protein EC 4.2.1.20 (tryptophan synthase), together with one or more other components of the system for the biosynthesis of tryptophan. The enzyme 4.2.1.20 has been studien in Chlorella ellipsoidea.

18. Chorismate mutase, EC 5.4.99.5
   chorismate ⇌ Prephenate  (chloroplast)
   Genes: maker_Scaffold_973-augustus-gene-0.56

19. Prephenate:NAD+ oxidoreductase(decarboxylating), EC 1.3.1.12
   NAD+ + Prephenate → 3-(4-Hydroxyphenyl)pyruvate + CO2 + NADH  (chloroplast)
   Note: Subcellular localization prediction methods determined that the reaction most likely takes place in the cloroplast.  Reaction from C. reinhardtii.

20. L-Phenylalanine:2-oxoglutarate aminotransferase, mitochondria, EC 2.6.1.9, 2.6.1.5, 2.6.1.1
   L-Glutamate + Phenylpyruvate ⇌ 2-Oxoglutarate + L-Phenylalanine  (mitochondria)
   Genes: (maker_Scaffold_855-augustus-gene-0.28) or (maker_Scaffold_1084-augustus-gene-0.39)

21. phenylalanine---tRNA ligase, EC 6.1.1.20
   ATP + L-Phenylalanine + tRNA(Phe) → AMP + H+ + L-Phenylalanyl-tRNA(Phe) + Diphosphate  (mitochondria)
   Genes: augustus_masked_Scaffold_116-abinit-gene-0.5

22. Prephenate dehydratase, EC 4.2.1.51
   H+ + Prephenate → CO2 + H2O + Phenylpyruvate  (cytoplasm)
   Note: Subcellular localization prediction methods determined that the reaction most likely takes place in the cytoplasm.  Reaction from C. reinhardtii.

23. L-Phenylalanine:2-oxoglutarate aminotransferase, EC 2.6.1.9, 2.6.1.5, 2.6.1.1
   L-Glutamate + Phenylpyruvate ⇌ 2-Oxoglutarate + L-Phenylalanine  (cytoplasm)
   Genes: (maker_Scaffold_855-augustus-gene-0.28) or (maker_Scaffold_1084-augustus-gene-0.39)

24. tryptophan---tRNA ligase, EC 6.1.1.2
   ATP + tRNA(Trp) + L-Tryptophan → AMP + Diphosphate + L-Tryptophanyl-tRNA(Trp)  (cytoplasm)
   Genes: maker_Scaffold_596-augustus-gene-0.37
   Note: Subcellular localization prediction methods determined that the reaction most likely takes place in the Cytoplasm. High gene homology with C. variabilis was determined. Reaction from C. reinhardtii.

25. tyrosine transaminase, EC 2.6.1.1, 2.6.1.5, 2.6.1.9
   3-(4-Hydroxyphenyl)pyruvate + L-Glutamate → 2-Oxoglutarate + L-Tyrosine  (cytoplasm)
   Genes: (maker_Scaffold_855-augustus-gene-0.28) or (maker_Scaffold_1084-augustus-gene-0.39)

26. tyrosine---tRNA ligase, EC 6.1.1.1
   ATP + tRNA(Tyr) + L-Tyrosine → AMP + Diphosphate + L-Tyrosyl-tRNA(Tyr)  (cytoplasm)
   Genes: maker_Scaffold_596-augustus-gene-0.37

27. tyrosine transaminase, mitochondria, EC 2.6.1.1, 2.6.1.5, 2.6.1.9
   3-(4-Hydroxyphenyl)pyruvate + L-Glutamate → 2-Oxoglutarate + L-Tyrosine  (mitochondria)
   Genes: (maker_Scaffold_855-augustus-gene-0.28) or (maker_Scaffold_1084-augustus-gene-0.39)